Brevundimonas-naejangsanensis (paromita98/RECONSTRUCTION-OF-GENOME-SCALE-METABOLIC-MODEL): limonene degradation IV (anaerobic)
Organism: Brevundimonas naejangsanensis
23 reactions and 5 genes.

- H2O + NADP + 2,5-Dioxopentanoate <-> 2 H+ + NADPH + 2-Oxoglutarate in the cytosol. 2,5-dioxopentanoate:NADP+ 5-oxidoreductase (EC 1.2.1.26), encoded by NZ_CP032707_1_1326563_1327969 or NZ_CP032707_1_1634255_1632834 or NZ_CP032707_1_2027115_2025856.
- H2O + NAD + Acetaldehyde -> 2 H+ + NADH + Acetate in the cytosol. Acetaldehyde:NAD+ oxidoreductase (EC 1.2.1.5), encoded by NZ_CP032707_1_1326563_1327969 or NZ_CP032707_1_1634255_1632834 or NZ_CP032707_1_2027295_2025856.
- 2 H+ + NADH + beta-Alanine <-> H2O + NAD + 3-Aminopropanal in the cytosol. 3-aminopropanal:NAD+ oxidoreductase (EC 1.2.1.5), encoded by NZ_CP032707_1_1326563_1327969 or NZ_CP032707_1_1634255_1632834 or NZ_CP032707_1_2027295_2025856.
- H2O + NAD + D-Glyceraldehyde -> 2 H+ + NADH + Glycerate in the cytosol. D-Glyceraldehyde:NAD+ oxidoreductase (EC 1.2.1.3, 1.1.1.70), encoded by NZ_CP032707_1_1326563_1327969 or NZ_CP032707_1_1634255_1632834 or NZ_CP032707_1_2027295_2025856.
- H2O + NADP + 4-Aminobutanal -> 2 H+ + NADPH + GABA in the cytosol. 4-Aminobutyraldehyde:NAD+ oxidoreductase (EC 1.2.1.3, 1.1.1.70), encoded by NZ_CP032707_1_1326563_1327969 or NZ_CP032707_1_1634255_1632834 or NZ_CP032707_1_2027295_2025856.
- H2O + NAD + 4-Aminobutanal -> 2 H+ + NADH + GABA in the cytosol. 4-aminobutanal:NAD+ 1-oxidoreductase (EC 1.2.1.3, 1.1.1.70), encoded by NZ_CP032707_1_1326563_1327969 or NZ_CP032707_1_1634255_1632834 or NZ_CP032707_1_2027295_2025856.
- H2O + NAD + Indoleacetaldehyde <-> 2 H+ + NADH + Indoleacetate in the cytosol. Indole-3-acetaldehyde:NAD+ oxidoreductase (EC 1.2.1.3, 1.1.1.70), encoded by NZ_CP032707_1_1326563_1327969 or NZ_CP032707_1_1634255_1632834 or NZ_CP032707_1_2027295_2025856.
- H2O + NAD + 2-Propyn-1-al <-> 2 H+ + NADH + Propynoate in the cytosol. 2-Propyn-1-al:NAD+ oxidoreductase (EC 1.2.1.3, 1.1.1.70), encoded by NZ_CP032707_1_1326563_1327969 or NZ_CP032707_1_1634255_1632834 or NZ_CP032707_1_2027295_2025856.
- 2 H2O + NAD + Glucurone -> 3 H+ + NADH + D-Glucarate in the cytosol. D-Glucuronolactone:NAD+ oxidoreductase (EC 1.2.1.3, 1.1.1.70), encoded by NZ_CP032707_1_1326563_1327969 or NZ_CP032707_1_1634255_1632834 or NZ_CP032707_1_2027295_2025856.
- H2O + NAD + 4-Trimethylammoniobutanal <-> 2 H+ + NADH + gamma-butyrobetaine in the cytosol. 4-Trimethylammoniobutanal:NAD+ 1-oxidoreductase (EC 1.2.1.47), encoded by NZ_CP032707_1_1326563_1327969 or NZ_CP032707_1_1634273_1632831 or NZ_CP032707_1_2027115_2025856.
- H2O + NAD + Protocatechuatealdehyde <-> 2 H+ + NADH + Homoprotocatechuate in the cytosol. 3,4-Dihydroxyphenylacetaldehyde:NAD+ oxidoreductase (EC 1.2.1.29), encoded by NZ_CP032707_1_1326563_1327969 or NZ_CP032707_1_1634255_1632834 or NZ_CP032707_1_2027295_2025856.
- H2O + NAD + 3-Oxo-2-methylpropanoate <-> 2 H+ + NADH + Methylmalonate in the cytosol. (S)-Methylmalonate semialdehyde:NAD+ oxidoreductase (EC 1.2.1.3, 1.1.1.70), encoded by NZ_CP032707_1_1326563_1327969 or NZ_CP032707_1_1634255_1632834 or NZ_CP032707_1_2027295_2025856.
- H2O + NAD + Imidazole acetaldehyde <-> 2 H+ + NADH + 4-Imidazoleacetate in the cytosol. Imidazole acetaldehyde:NAD+ oxidoreductase (EC 1.2.1.3, 1.1.1.70), encoded by NZ_CP032707_1_1326563_1327969 or NZ_CP032707_1_1634255_1632834 or NZ_CP032707_1_2027295_2025856.
- H2O + NAD + 3alpha,7alpha-Dihydroxy-5beta-cholestan-26-al <-> 2 H+ + NADH + 3alpha,7alpha-Dihydroxy-5beta-cholestanate in the cytosol. 3alpha,7alpha-Dihydroxy-5beta-cholestan-26-al:NAD+ oxidoreductase (EC 1.2.1.3, 1.1.1.70), encoded by NZ_CP032707_1_1326563_1327969 or NZ_CP032707_1_1634255_1632834 or NZ_CP032707_1_2027295_2025856.
- H2O + NAD + 3,4-Dihydroxymandelaldehyde <-> 2 H+ + NADH + Dihydroxymandelic acid in the cytosol. 3,4-Dihydroxymandelaldehyde:NAD+ oxidoreductase (EC 1.2.1.5), encoded by NZ_CP032707_1_1326563_1327969 or NZ_CP032707_1_1634255_1632834 or NZ_CP032707_1_2027295_2025856.
- H2O + NAD + 3-Methoxy-4-hydroxyphenylglycolaldehyde <-> 2 H+ + NADH + Vanillylmandelic acid in the cytosol. 3-Methoxy-4-hydroxyphenylglycolaldehyde:NAD+ oxidoreductase (EC 1.2.1.5), encoded by NZ_CP032707_1_1326563_1327969 or NZ_CP032707_1_1634255_1632834 or NZ_CP032707_1_2027295_2025856.
- H2O + NAD + 5-Hydroxyindoleacetaldehyde <-> 2 H+ + NADH + 5-Hydroxyindoleacetate in the cytosol. 5-Hydroxyindoleacetaldehyde:NAD+ oxidoreductase (EC 1.2.1.3, 1.1.1.70), encoded by NZ_CP032707_1_1326563_1327969 or NZ_CP032707_1_1634255_1632834 or NZ_CP032707_1_2027295_2025856.
- H2O + NAD + N4-Acetylaminobutanal <-> 2 H+ + NADH + 4-Acetamidobutanoate in the cytosol. N4-Acetylaminobutanal:NAD+ oxidoreductase (EC 1.2.1.3, 1.1.1.70), encoded by NZ_CP032707_1_1326563_1327969 or NZ_CP032707_1_1634255_1632834 or NZ_CP032707_1_2027295_2025856.
- H2O + NAD + 2-Chloroethanal <-> 2 H+ + NADH + Chloroacetic acid in the cytosol. Chloroacetaldehyde:NAD+ oxidoreductase (EC 1.2.1.3, 1.1.1.70), encoded by NZ_CP032707_1_1326563_1327969 or NZ_CP032707_1_1634255_1632834 or NZ_CP032707_1_2027295_2025856.
- H2O + NAD + Perillaldehyde <-> 2 H+ + NADH + Perillic acid in the cytosol. Aldehyde:NAD+ oxidoreductase (EC 1.2.1.3, 1.1.1.70), encoded by NZ_CP032707_1_1326563_1327969 or NZ_CP032707_1_1634255_1632834 or NZ_CP032707_1_2027295_2025856.
- H2O + NAD + octanal <-> 2 H+ + NADH + octanoate in the cytosol. 1-octanal dehydrogenase (NAD+) (EC 1.2.1.3, 1.1.1.70), encoded by NZ_CP032707_1_1326563_1327969 or NZ_CP032707_1_1634255_1632834 or NZ_CP032707_1_2027295_2025856.
- H2O + NAD + 1-Octanal <-> 2 H+ + NADH + octanoate in the cytosol. fatty aldehyde dehydrogenase (EC 1.2.1.3, 1.1.1.70), encoded by NZ_CP032707_1_1326563_1327969 or NZ_CP032707_1_1634255_1632834 or NZ_CP032707_1_2027295_2025856.
- H2O + NAD + 3-Butyn-1-al <-> 2 H+ + NADH + 3-Butynoate in the cytosol. 3-Butyn-1-al:NAD+ oxidoreductase (EC 1.2.1.3, 1.1.1.70), encoded by NZ_CP032707_1_1326563_1327969 or NZ_CP032707_1_1634255_1632834 or NZ_CP032707_1_2027295_2025856.